One subsystem of AGORA2 Campylobacter coli 1961, a genome-scale metabolic model of Campylobacter coli 1961, version 2.01: 4 reactions and 5 genes.

1. Retinol Dehydrogenase (All-Trans), EC 1.1.1.1, 1.1.1.105
   NAD+ + All-trans-Retinol <-> H+ + NADH + All-trans-Retinal  (cytosol)
   Genes: WP_002788731.1 or CCO67_RS02045

2. Retinol Isomerase (11-Cis), EC 5.2.1.7
   All-trans-Retinol <-> 11-cis-retinol  (cytosol)
   Genes: WP_002779151.1

3. Long-Chain-Alcohol O-Fatty-Acyltransferase, EC 2.3.1.75, 2.3.1.76, 2.3.1.135
   Palmitoyl-CoA (n-C16:0CoA) + 11-cis-retinol <-> 11-Cis-Retinyl-Palmitate + CoA  (cytosol)
   Genes: CCO67_RS08460 or WP_002821511.1

4. Acyl-CoA:retinol O-acyltransferase
   Acyl coenzyme A + All-trans-Retinol <-> Retinyl Ester + CoA + H+  (cytosol)
   Genes: WP_002821511.1 or CCO67_RS08460

Subsystem: Vitamin A metabolism